Folate biosynthesis in Gardnerella vaginalis
Subsystem of 2702.526 (emmamglass/bacterialvaginosis_interactions), a genome-scale metabolic model of Gardnerella vaginalis. It holds 11 reactions and 8 genes.
The model file names no subsystems; reactions are grouped by the subsystem or pathway that their identifiers have in BiGG, VMH, KEGG or MetaCyc, so a group may be only a fragment of its pathway.
Gene identifiers with a prefix, such as mtuh:I917_06110, appear to be sequence matches in KEGG and can belong to other species.

1. Molybdenum Cofactor Biosynthesis Protein 1 (rxn24829_c), EC 4.1.99.18
   H2O + GTP → 8-amino-2,12,12-trihydroxy-4,4a,5a,6,9,10,11,11a,12,12a-decahydro-[1,3,2]dioxaphosphinino[4',5':5,6]pyrano[3,2-g]pteridine 2-oxide + PPi + H+  (cytosol)
   Genes: mtuh:I917_06110

2. Gtp 8,9-Hydrolase (rxn00302_c), EC 3.5.4.16
   H2O + GTP → Formamidopyrimidine nucleoside triphosphate + H+  (cytosol)
   Genes: fmo:C4N19_01830

3. Formamidopyrimidine Nucleoside Triphosphate Amidohydrolase (rxn03419_c), EC 3.5.4.16
   H2O + Formamidopyrimidine nucleoside triphosphate ⇌ 2,5-Diaminopyrimidine nucleoside triphosphate + Formate + H+  (cytosol)
   Genes: fmo:C4N19_01830

4. 2,5-Diaminopyrimidine Nucleoside Triphosphate Mutase (rxn03421_c), EC 3.5.4.16
   2,5-Diaminopyrimidine nucleoside triphosphate ⇌ 2,5-Diamino-6-(5'-triphosphoryl-3',4'-trihydroxy-2'-oxopentyl)- amino-4-oxopyrimidine  (cytosol)
   Genes: fmo:C4N19_01830

5. 2-Amino-4-Hydroxy-6-(Erythro-1,2,3-Trihydroxypropyl) Dihydropteridine Triphosphate Hydrolase (rxn03174_c), EC 3.5.4.16
   2,5-Diamino-6-(5'-triphosphoryl-3',4'-trihydroxy-2'-oxopentyl)- amino-4-oxopyrimidine → 7,8-Dihydroneopterin 3'-triphosphate + H2O  (cytosol)
   Genes: fmo:C4N19_01830

6. Dihydroneopterin Aldolase (rxn30368_c), EC 4.1.2.25
   Dihydroneopterin ⇌ Glycolaldehyde + 6-hydroxymethyl dihydropterin  (cytosol)
   Genes: xya:ET471_03330 or gvg:HMPREF0421_20443

7. 2-Amino-4-hydroxy-6-hydroxymethyl-7,8-dihydropteridine:4- (rxn30369_c), EC 2.5.1.15
   6-hydroxymethyl dihydropterin + ABEE ⇌ H2O + Dihydropteroate  (cytosol)
   Genes: gva:HMPREF0424_0665

8. 7,8-dihydrofolate synthetase (rxn19488_c), EC 6.3.2.12, 6.3.2.17
   ATP + L-Glutamate + Dihydropteroate → ADP + Phosphate + H+ + Dihydrofolate  (cytosol)
   Genes: gva:HMPREF0424_0464

9. 2-amino-4-hydroxy-6-hydroxymethyldihydropteridine diphosphokinase (rxn30396_c), EC 2.7.6.3
   ATP + 6-hydroxymethyl dihydropterin ⇌ AMP + 2 H+ + 2-Amino-4-hydroxy-6-hydroxymethyl-7-8-dihydropteridinediphosphate  (cytosol)
   Genes: xya:ET471_03330 or gvg:HMPREF0421_20443 or gva:HMPREF0424_0664

10. (2-amino-4-hydroxy-7,8-dihydropteridin-6-yl)methyl-diphosphate:4-aminobenzoate 2-amino-4-hydroxydihydropteridine-6-methenyltransferase (rxn30380_c), EC 2.5.1.15
   ABEE + 2-Amino-4-hydroxy-6-hydroxymethyl-7-8-dihydropteridinediphosphate → Dihydropteroate + PPi  (cytosol)
   Genes: gva:HMPREF0424_0665

11. Aminodeoxychorismate Synthase (rxn20499_c), EC 2.6.1.85
   L-Glutamine + Chorismate ⇌ ADC + L-Glutamate  (cytosol)
   Genes: rha:RHA1_ro06665